Glycolysis/gluconeogenesis in Gemella sanguinis M325
Subsystem of AGORA 1.03 Gemella sanguinis M325, a genome-scale metabolic model of Gemella sanguinis M325. It holds 24 reactions and 26 genes.

1. alcohol dehydrogenase (ethanol), EC 1.1.1.1, 1.1.1.71
   ethanol + Nicotinamide adenine dinucleotide ⇌ acetaldehyde + proton + Nicotinamide adenine dinucleotide - reduced  (cytosol)
   Genes: ((g.2335.peg.1462 or g.2335.peg.1357)) or ((g.2335.peg.1462 or g.2335.peg.1357))

2. Enolase, EC 4.2.1.11
   D-Glycerate 2-phosphate ⇌ Water + Phosphoenolpyruvate  (cytosol)
   Genes: 562983.3.peg.717

3. Pyruvate Kinase, EC 2.7.1.40
   ADP + proton + Phosphoenolpyruvate → ATP + pyruvate  (cytosol)
   Genes: g.2335.peg.596 or g.2335.peg.185

4. L-Lactate Dehydrogenase, EC 1.1.1.27
   (S)-lactate + Nicotinamide adenine dinucleotide ⇌ proton + Nicotinamide adenine dinucleotide - reduced + pyruvate  (cytosol)
   Genes: ((g.2335.peg.1554)) or ((g.2335.peg.1554))

5. pyruvate dehydrogenase (lipoamide), EC 1.2.4.1
   proton + lipoamide + pyruvate → S-Acetyldihydrolipoamide + carbon dioxide  (cytosol)

6. pyruvate dehydrogenase (dihydrolipoamide) reversible, EC 2.3.1.12, 2.3.1.168
   S-Acetyldihydrolipoamide + Coenzyme A ⇌ Acetyl-CoA + dihydrolipoamide  (cytosol)
   Genes: g.2335.peg.563

7. pyruvate dehydrogenase (dihydrolipoamide dehydrogenase)
   dihydrolipoamide + Nicotinamide adenine dinucleotide → proton + lipoamide + Nicotinamide adenine dinucleotide - reduced  (cytosol)
   Genes: ((g.2335.peg.815)) or ((g.2335.peg.111))

8. Pyruvate,phosphate dikinase., EC 2.7.9.1
   ATP + hydrogenphosphate + pyruvate → AMP + proton + Phosphoenolpyruvate + Diphosphate  (cytosol)
   Genes: g.2335.peg.223

9. fructose-1-phosphate kinase, EC 2.7.1.56
   ATP + D-Fructose 1-phosphate → ADP + D-Fructose 1,6-bisphosphate + proton  (cytosol)
   Genes: g.2335.peg.413

10. Fructose-Bisphosphate Aldolase, EC 4.1.2.13
   D-Fructose 1,6-bisphosphate ⇌ Dihydroxyacetone phosphate + Glyceraldehyde 3-phosphate  (cytosol)
   Genes: 562983.3.peg.782

11. Triose-Phosphate Isomerase, EC 5.3.1.1
   Dihydroxyacetone phosphate ⇌ Glyceraldehyde 3-phosphate  (cytosol)
   Genes: 562983.3.peg.716

12. Glyceraldehyde-3-Phosphate Dehydrogenase, EC 1.2.1.12, 1.2.1.59
   Glyceraldehyde 3-phosphate + Nicotinamide adenine dinucleotide + hydrogenphosphate ⇌ 3-Phospho-D-glyceroyl phosphate + proton + Nicotinamide adenine dinucleotide - reduced  (cytosol)
   Genes: 562983.3.peg.287 or 562983.3.peg.714

13. Phosphoglycerate Kinase, EC 2.7.2.3
   3-Phospho-D-glycerate + ATP ⇌ 3-Phospho-D-glyceroyl phosphate + ADP  (cytosol)
   Genes: 562983.3.peg.715

14. Fructose-Bisphosphatase, EC 3.1.3.11
   D-Fructose 1,6-bisphosphate + Water → D-Fructose 6-phosphate + hydrogenphosphate  (cytosol)
   Genes: 562983.3.peg.1017

15. beta-D-Glucose 6-phosphate ketol-isomerase, EC 5.3.1.9
   beta-D-glucose 6-phosphate ⇌ D-Fructose 6-phosphate  (cytosol)
   Genes: g.2335.peg.460

16. Phosphofructokinase, EC 2.7.1.11
   ATP + D-Fructose 6-phosphate → ADP + D-Fructose 1,6-bisphosphate + proton  (cytosol)
   Genes: 562983.3.peg.1187

17. Glucose-6-Phosphate Isomerase, EC 5.3.1.9
   D-Glucose 6-phosphate ⇌ D-Fructose 6-phosphate  (cytosol)
   Genes: 562983.3.peg.306

18. glucose-1-phosphate adenylyltransferase, EC 2.7.7.27
   ATP + D-Glucose 1-phosphate + proton → ADP alpha-D-glucoside(2-) + Diphosphate  (cytosol)
   Genes: (g.2335.peg.165) and (g.2335.peg.709)

19. Hexokinase (D-Glucose:ATP), EC 2.7.1.1, 2.7.1.2
   ATP + D-glucose → ADP + D-Glucose 6-phosphate + proton  (cytosol)

20. alpha-D-Glucose 6-phosphate ketol-isomerase, EC 5.1.3.15, 5.3.1.9
   D-Glucose 6-phosphate ⇌ beta-D-glucose 6-phosphate  (cytosol)
   Genes: g.2335.peg.460

21. Phosphoglucomutase, EC 5.4.2.2, 5.4.2.5, 5.4.2.8
   D-Glucose 1-phosphate ⇌ D-Glucose 6-phosphate  (cytosol)

22. Phosphoenolpyruvate Carboxykinase (GTP)
   GTP + Oxaloacetate → carbon dioxide + GDP + Phosphoenolpyruvate  (cytosol)
   Genes: g.2335.peg.265

23. Phosphofructokinase, EC 2.7.1.11, 2.7.1.144, 2.7.1.56
   ATP + D-Tagatose 6-phosphate → ADP + proton + D-Tagatose 1,6-biphosphate  (cytosol)
   Genes: ((g.2335.peg.413)) or ((g.2335.peg.290))

24. Phosphoglycerate Mutase, EC 5.4.2.1, 5.4.2.11, 5.4.2.12
   D-Glycerate 2-phosphate ⇌ 3-Phospho-D-glycerate  (cytosol)
   Genes: 562983.3.peg.1645 or 562983.3.peg.224

Genes: g.2335.peg.1462, g.2335.peg.1357, 562983.3.peg.717, 562983.3.peg.782, 562983.3.peg.1017, g.2335.peg.413, g.2335.peg.460, 562983.3.peg.287, 562983.3.peg.714, g.2335.peg.165, g.2335.peg.709, g.2335.peg.1554, g.2335.peg.563, g.2335.peg.815, g.2335.peg.111, g.2335.peg.265, 562983.3.peg.1187, g.2335.peg.290, 562983.3.peg.306, 562983.3.peg.715, 562983.3.peg.1645, 562983.3.peg.224, g.2335.peg.223, g.2335.peg.596, g.2335.peg.185, 562983.3.peg.716